Lactobacillus plantarum strain NCU116 (Tjmoutinho/Lactobacillus): Taurine and hypotaurine metabolism
Organism: Lactiplantibacillus plantarum
3 reactions and 6 genes.
The model file names no subsystems; reactions are grouped by the subsystem or pathway that their identifiers have in BiGG, VMH, KEGG or MetaCyc, so a group may be only a fragment of its pathway.

- ATP + Acetate <=> ADP + Acetylphosphate in the cytosol. ATP:acetate phosphotransferase (EC 2.7.2.1, 2.7.2.15), encoded by 1590_._269_._peg_._2325 or 1590_._269_._peg_._847 or 1590_._269_._peg_._929.
- Phosphate + Acetyl-CoA <=> CoA + Acetylphosphate in the cytosol. acetyl-CoA:phosphate acetyltransferase (EC 2.3.1.8), encoded by 1590_._269_._peg_._488.
- L-Arginine + Taurine <=> Ornithine + Taurocyamine in the cytosol. L-arginine:taurine amidinotransferase (EC 2.1.4.1), encoded by 1590_._269_._peg_._1187 or 1590_._269_._peg_._1257.